One subsystem of Path2Models BMID000000140241, a genome-scale metabolic model of Syntrophus aciditrophicus (strain SB): 28 reactions and 17 genes.
The model assigns no subsystems; reactions are grouped by the KEGG pathway of their KEGG reaction, so a group may be only a fragment of its pathway. Arrows are two-way because the pipeline did not curate directions.

1. R07764, EC 4.2.1.134
   H2O + (2E)-Octadecenoyl-[acp] ⇌ 3-Hydroxyoctadecanoyl-[acp]  (intracellular)
   Genes: SYN_01695 or SYN_03246

2. R07763, EC 1.1.1.100
   H(+) + 3-Oxostearoyl-[acp] + NADPH ⇌ 3-Hydroxyoctadecanoyl-[acp] + NADP(+)  (intracellular)
   Genes: SYN_01680 or SYN_01696 or SYN_02127

3. (3R)-3-Hydroxypalmitoyl-[acyl-carrier-protein]:NADP+ oxidoreductase, EC 1.1.1.100, 2.3.1.85, 2.3.1.86
   H(+) + 3-oxopalmitoyl-[acyl-carrier protein] + NADPH ⇌ (3R)-3-Hydroxypalmitoyl-[acyl-carrier protein] + NADP(+)  (intracellular)
   Genes: SYN_01680 or SYN_01696 or SYN_02127

4. (3R)-3-Hydroxypalmitoyl-[acyl-carrier-protein] hydro-lyase, EC 2.3.1.85, 2.3.1.86, 4.2.1.59, 4.2.1.61
   H2O + trans-Hexadec-2-enoyl-[acp] ⇌ (3R)-3-Hydroxypalmitoyl-[acyl-carrier protein]  (intracellular)
   Genes: SYN_01695 or SYN_01697 or SYN_03246

5. (3R)-3-Hydroxytetradecanoyl-[acyl-carrier-protein]:NADP+ oxidoreductase, EC 1.1.1.100, 2.3.1.85, 2.3.1.86
   H(+) + 3-Oxotetradecanoyl-[acp] + NADPH ⇌ (3R)-3-Hydroxytetradecanoyl-[acyl-carrier protein] + NADP(+)  (intracellular)
   Genes: SYN_01680 or SYN_01696 or SYN_02127

6. (3R)-3-Hydroxypalmitoyl-[acyl-carrier-protein] hydro-lyase, EC 2.3.1.85, 2.3.1.86, 4.2.1.59, 4.2.1.61
   H2O + trans-Tetradec-2-enoyl-[acp] ⇌ (3R)-3-Hydroxytetradecanoyl-[acyl-carrier protein]  (intracellular)
   Genes: SYN_01695 or SYN_01697 or SYN_03246

7. (3R)-3-Hydroxydodecanoyl-[acyl-carrier-protein]:NADP+ oxidoreductase, EC 1.1.1.100, 2.3.1.85, 2.3.1.86
   H(+) + 3-Oxododecanoyl-[acp] + NADPH ⇌ (R)-3-Hydroxydodecanoyl-[acp] + NADP(+)  (intracellular)
   Genes: SYN_01680 or SYN_01696 or SYN_02127

8. (3R)-3-Hydroxybutanoyl-[acyl-carrier-protein] hydro-lyase, EC 2.3.1.85, 2.3.1.86, 4.2.1.58, 4.2.1.59, 4.2.1.60, 4.2.1.61
   H2O + trans-Dodec-2-enoyl-[acp] ⇌ (R)-3-Hydroxydodecanoyl-[acp]  (intracellular)
   Genes: SYN_01695 or SYN_01697 or SYN_03246

9. (3R)-3-Hydroxydecanoyl-[acyl-carrier-protein]:NADP+ oxidoreductase, EC 1.1.1.100, 2.3.1.85, 2.3.1.86
   H(+) + 3-Oxodecanoyl-[acp] + NADPH ⇌ (3R)-3-Hydroxydecanoyl-[acyl-carrier protein] + NADP(+)  (intracellular)
   Genes: SYN_01680 or SYN_01696 or SYN_02127

10. (3R)-3-Hydroxybutanoyl-[acyl-carrier-protein] hydro-lyase, EC 2.3.1.85, 2.3.1.86, 4.2.1.58, 4.2.1.59, 4.2.1.60, 4.2.1.61
   H2O + trans-Dec-2-enoyl-[acp] ⇌ (3R)-3-Hydroxydecanoyl-[acyl-carrier protein]  (intracellular)
   Genes: SYN_01695 or SYN_01697 or SYN_03246

11. (3R)-3-Hydroxyoctanoyl-[acyl-carrier-protein]:NADP+ oxidoreductase, EC 1.1.1.100, 2.3.1.85, 2.3.1.86
   H(+) + 3-Oxooctanoyl-[acp] + NADPH ⇌ (3R)-3-Hydroxyoctanoyl-[acyl-carrier protein] + NADP(+)  (intracellular)
   Genes: SYN_01680 or SYN_01696 or SYN_02127

12. (3R)-3-Hydroxybutanoyl-[acyl-carrier-protein] hydro-lyase, EC 2.3.1.85, 2.3.1.86, 4.2.1.58, 4.2.1.59, 4.2.1.61
   H2O + trans-Oct-2-enoyl-[acp] ⇌ (3R)-3-Hydroxyoctanoyl-[acyl-carrier protein]  (intracellular)
   Genes: SYN_01695 or SYN_01697 or SYN_03246

13. (3R)-3-Hydroxyhexanoyl-[acyl-carrier-protein]:NADP+ oxidoreductase, EC 1.1.1.100, 2.3.1.85, 2.3.1.86
   H(+) + 3-Oxohexanoyl-[acp] + NADPH ⇌ (R)-3-Hydroxyhexanoyl-[acp] + NADP(+)  (intracellular)
   Genes: SYN_01680 or SYN_01696 or SYN_02127

14. (3R)-3-Hydroxybutanoyl-[acyl-carrier-protein] hydro-lyase, EC 2.3.1.85, 2.3.1.86, 4.2.1.58, 4.2.1.59
   H2O + trans-Hex-2-enoyl-[acp] ⇌ (R)-3-Hydroxyhexanoyl-[acp]  (intracellular)
   Genes: SYN_01695 or SYN_01697 or SYN_03246

15. (3R)-3-Hydroxybutanoyl-[acyl-carrier protein]:NADP+ oxidoreductase, EC 1.1.1.100, 2.3.1.85, 2.3.1.86
   H(+) + acetoacetyl-[acyl-carrier protein] + NADPH ⇌ NADP(+) + (3R)-3-Hydroxybutanoyl-[acyl-carrier protein]  (intracellular)
   Genes: SYN_01680 or SYN_01696 or SYN_02127

16. (3R)-3-Hydroxybutanoyl-[acyl-carrier-protein] hydro-lyase, EC 4.2.1.58, 4.2.1.59
   H2O + But-2-enoyl-[acyl-carrier protein] ⇌ (3R)-3-Hydroxybutanoyl-[acyl-carrier protein]  (intracellular)
   Genes: SYN_01695 or SYN_01697 or SYN_03246

17. acetyl-CoA:[acyl-carrier-protein] S-acetyltransferase, EC 2.3.1.179, 2.3.1.180, 2.3.1.38, 2.3.1.41, 2.3.1.85, 2.3.1.86
   CoA + acetyl-[acyl-carrier protein] ⇌ acetyl-CoA(4-) + holo-[acyl-carrier protein]  (intracellular)
   Genes: SYN_01149 or SYN_01150 or SYN_01698

18. R07762, EC 2.3.1.179, 2.3.1.199, 2.3.1.41
   CO(2) + 3-Oxostearoyl-[acp] + holo-[acyl-carrier protein] ⇌ carboxyacetyl-[acyl-carrier protein] + palmitoyl-[acyl-carrier protein]  (intracellular)
   Genes: SYN_02365 or SYN_02566

19. Acyl-[acyl-carrier-protein]:malonyl-[acyl-carrier-protein] C-acyltransferase (decarboxylating), EC 2.3.1.179, 2.3.1.180, 2.3.1.41, 2.3.1.85, 2.3.1.86
   acetyl-[acyl-carrier protein] + carboxyacetyl-[acyl-carrier protein] ⇌ acetoacetyl-[acyl-carrier protein] + CO(2) + holo-[acyl-carrier protein]  (intracellular)
   Genes: SYN_01149 or SYN_01150 or SYN_01698 or SYN_02566 or SYN_02365

20. Tetradecanoyl-[acyl-carrier protein]:malonyl-[acyl-carrier-protein] C-acyltransferase (decarboxylating), EC 2.3.1.179, 2.3.1.180, 2.3.1.41, 2.3.1.85, 2.3.1.86
   CO(2) + 3-oxopalmitoyl-[acyl-carrier protein] + holo-[acyl-carrier protein] ⇌ carboxyacetyl-[acyl-carrier protein] + myristoyl-[acyl-carrier protein]  (intracellular)
   Genes: SYN_02365 or SYN_02566

21. dodecanoyl-[acyl-carrier-protein]:malonyl-[acyl-carrier-protein] C-acyltransferase (decarboxylating), EC 2.3.1.179, 2.3.1.180, 2.3.1.41, 2.3.1.85, 2.3.1.86
   CO(2) + 3-Oxotetradecanoyl-[acp] + holo-[acyl-carrier protein] ⇌ carboxyacetyl-[acyl-carrier protein] + a dodecanoyl-[acp]  (intracellular)
   Genes: SYN_02365 or SYN_02566

22. Dodecanoyl-[acyl-carrier-protein] hydrolase, EC 3.1.2.14, 3.1.2.21
   H2O + a dodecanoyl-[acp] ⇌ H(+) + laurate + holo-[acyl-carrier protein]  (intracellular)

23. Decanoyl-[acyl-carrier protein]:malonyl-[acyl-carrier-protein] C-acyltransferase (decarboxylating), EC 2.3.1.179, 2.3.1.180, 2.3.1.41, 2.3.1.85, 2.3.1.86
   CO(2) + 3-Oxododecanoyl-[acp] + holo-[acyl-carrier protein] ⇌ decanoyl-[acyl-carrier protein] + carboxyacetyl-[acyl-carrier protein]  (intracellular)
   Genes: SYN_02365 or SYN_02566

24. Octanoyl-[acyl-carrier protein]:malonyl-[acyl-carrier-protein] C-acyltransferase (decarboxylating), EC 2.3.1.179, 2.3.1.180, 2.3.1.41, 2.3.1.85, 2.3.1.86
   CO(2) + 3-Oxodecanoyl-[acp] + holo-[acyl-carrier protein] ⇌ carboxyacetyl-[acyl-carrier protein] + octanoyl-[acyl-carrier protein]  (intracellular)
   Genes: SYN_02365 or SYN_02566

25. hexanoyl-[acyl-carrier protein]:malonyl-[acyl-carrier-protein] C-acyltransferase (decarboxylating), EC 2.3.1.179, 2.3.1.180, 2.3.1.41, 2.3.1.85, 2.3.1.86
   CO(2) + 3-Oxooctanoyl-[acp] + holo-[acyl-carrier protein] ⇌ carboxyacetyl-[acyl-carrier protein] + Hexanoyl-[acp]  (intracellular)
   Genes: SYN_02365 or SYN_02566

26. butyryl-[acyl-carrier protein]:malonyl-[acyl-carrier-protein] C-acyltransferase (decarboxylating), EC 2.3.1.179, 2.3.1.180, 2.3.1.41, 2.3.1.85, 2.3.1.86
   CO(2) + 3-Oxohexanoyl-[acp] + holo-[acyl-carrier protein] ⇌ carboxyacetyl-[acyl-carrier protein] + Butyryl-[acp]  (intracellular)
   Genes: SYN_02365 or SYN_02566

27. Malonyl-CoA:[acyl-carrier-protein] S-malonyltransferase, EC 2.3.1.0, 2.3.1.39, 2.3.1.85, 2.3.1.86
   CoA + carboxyacetyl-[acyl-carrier protein] ⇌ malonyl-CoA(5-) + holo-[acyl-carrier protein]  (intracellular)
   Genes: SYN_01700

28. Palmitate:CoA ligase (AMP-forming), EC 6.2.1.12, 6.2.1.3
   diphosphate(3-) + AMP + palmitoyl-CoA ⇌ palmitate + CoA + ATP  (intracellular)
   Genes: SYN_02640 or SYN_02643 or SYN_03128 or MetaCyc_GHXT_392_MONOMER or MetaCyc_GHXT_813_MONOMER

Subsystem: Fatty acid biosynthesis